One subsystem of Model Exported from COBRA Toolbox (emilpaulitz/PCM), a genome-scale metabolic model of an organism or community that the file does not name: 20 reactions and 17 genes.

- adenylo-succinate => Adenosine 5-monophosphate + Fumarate in the chloroplast. N6-(1,2-dicarboxyethyl)AMP AMP-lyase (fumarate-forming) (EC 4.3.2.2), encoded by ATIshikawa_1G41680 or ATIshikawa_4G26090. Rhea 16853, 16854; KEGG R01083; MetaNetX MNXR190613.
- N-(L-Arginino)succinate <=> L-Arginine + 2 H+, proton + Fumarate in the chloroplast. 2-(Nomega-L-arginino)succinate arginine-lyase (fumarate-forming) (EC 4.3.2.1), encoded by ATIshikawa_5G19110. Rhea 24020, 24021; KEGG R01086; MetaNetX MNXR138059.
- NADH + alpha-Ketoglutarate, 2-Oxoglutarate + Glutamine + H+, proton => NAD+ + 2 Glutamate in the chloroplast. L-glutamate:NAD+ oxidoreductase (transaminating) (EC 1.4.1.14), encoded by ATIshikawa_5G52100. Rhea 13753, 13754; KEGG R00093; MetaNetX MNXR100289.
- alpha-Ketoglutarate, 2-Oxoglutarate + Aspartate <=> Glutamate + Oxaloacetate in the chloroplast. L-Aspartate:2-oxoglutarate aminotransferase (EC 2.6.1.1), encoded by ATIshikawa_2G22170 or ATIshikawa_4G39510. Rhea 21824, 21825; KEGG R00355; MetaNetX MNXR192556.
- Diphosphate, Pyrophosphate + Glutamate + 5-phospho-beta-D-ribosylaminium <=> H2O, water + Glutamine + 5-Phosphoribosyl 1-pyrophosphate in the chloroplast. 5-phosphoribosylamine:diphosphate phospho-alpha-D-ribosyltransferase (glutamate-amidating) (EC 2.4.2.14), encoded by ATIshikawa_2G16880 or ATIshikawa_4G42310 or ATIshikawa_4G46330. Rhea 14905, 14906; KEGG R01072; MetaNetX MNXR188137.
- H2O, water + Glutamine => Ammonia + Glutamate in the chloroplast. L-glutamine amidohydrolase (EC 1.4.7.1, 2.6.1.85, 6.3.4.2, 6.3.5.5), encoded by ATIshikawa_2G28230 or ATIshikawa_2G40420 or ATIshikawa_5G12980 or ATIshikawa_5G52100. Rhea 15889, 15890; KEGG R00256; MetaNetX MNXR100030.
- H2O, water + NADP+ + Glutamate <=> NADPH + Ammonia + alpha-Ketoglutarate, 2-Oxoglutarate + H+, proton in the chloroplast. L-glutamate:NADP+ oxidoreductase (deaminating) (EC 1.4.1.13, 1.4.1.3, 1.4.1.4), no gene assigned. Rhea 11612, 11613; KEGG R00248; MetaNetX MNXR100086. Imported from aragem model, gpr from Uniprot
- NADPH + alpha-Ketoglutarate, 2-Oxoglutarate + Glutamine + H+, proton => NADP+ + 2 Glutamate in the chloroplast. L-glutamate:NADP+ oxidoreductase (transaminating) (EC 1.4.1.13), encoded by ATIshikawa_5G52100. Rhea 15501, 15502; KEGG R00114; MetaNetX MNXR100291.
- H2O, water + NAD+ + Glutamate <=> NADH + Ammonia + alpha-Ketoglutarate, 2-Oxoglutarate + H+, proton in the chloroplast. L-glutamate:NAD+ oxidoreductase (deaminating) (EC 1.4.1.14, 1.4.1.2, 1.4.1.3), encoded by At5g53460. Rhea 15133, 15134; KEGG R00243; MetaNetX MNXR144972. Imported from aragem model, gpr from Uniprot
- alpha-Ketoglutarate, 2-Oxoglutarate + H+, proton + 4-Aminobutanoate <=> Glutamate + Succinate semialdehyde in the chloroplast. 4-aminobutanoate:2-oxoglutarate aminotransferase (EC 2.6.1.19), no gene assigned. Rhea 23352, 23353; KEGG R01648; MetaNetX MNXR95186. Evidence and GPR from Uniprot or BRENDA
- Glutamate + H+, proton => CO2, carbon dioxide + 4-Aminobutanoate in the chloroplast. L-glutamate 1-carboxy-lyase (4-aminobutanoate-forming) (EC 4.1.1.15), no gene assigned. Rhea 17785, 17786; KEGG R00261; MetaNetX MNXR95942. Evidence and GPR from Uniprot or BRENDA
- H2O, water + 2 Adenosine 5-triphosphate + CO2, carbon dioxide + Ammonia => 2 Adenosine 5-diphosphate + Orthophosphate + 3 H+, proton + Carbamoyl phosphate in the chloroplast. carbon-dioxide:ammonia ligase (ADP-forming,carbamate-phosphorylating) (EC 6.3.4.16), encoded by At1g29900. KEGG R00149; MetaNetX MNXR96884. Imported from aragem model, gpr from Uniprot
- H2O, water + NAD+ + Succinate semialdehyde => NADH + H+, proton + Succinate in the chloroplast. succinate-semialdehyde:NAD+ oxidoreductase (EC 1.2.1.16, 1.2.1.24), no gene assigned. Rhea 13217, 13218; KEGG R00713; MetaNetX MNXR104540. Evidence and GPR from Uniprot or BRENDA
- H2O, water + O2, oxygen + Aspartate => Ammonia + Hydrogen peroxide + Oxaloacetate in the chloroplast. L-Aspartic acid:oxygen oxidoreductase (deaminating) (EC 1.4.3.16), encoded by ATIshikawa_5G22480. Rhea 19025, 19026; KEGG R00357; MetaNetX MNXR154806.
- Oxaloacetate + L-Alanine <=> Pyruvate + Aspartate in the chloroplast. Asp aminotransferase (EC 2.6.1.12), encoded by ATIshikawa_2G22170 or ATIshikawa_4G39510. Rhea 77347, 77348; KEGG R00400; MetaNetX MNXR96100.
- Adenosine 5-triphosphate + Aspartate + L-Citrulline => Diphosphate, Pyrophosphate + Adenosine 5-monophosphate + N-(L-Arginino)succinate in the chloroplast. L-Citrulline:L-aspartate ligase (AMP-forming) (EC 6.3.4.5), encoded by ATIshikawa_4G32320. Rhea 10932, 10933; KEGG R01954; MetaNetX MNXR138060.
- H2O, water + Adenosine 5-triphosphate + Aspartate + Glutamine => Diphosphate, Pyrophosphate + Adenosine 5-monophosphate + Glutamate + H+, proton + L-Asparagine in the chloroplast. L-aspartate:L-glutamine amido-ligase (AMP-forming) (EC 6.3.5.4), no gene assigned. Rhea 12228, 12229; KEGG R00578; MetaNetX MNXR153021.
- H2O, water + L-Asparagine => Ammonia + Aspartate in the chloroplast. L-asparagine amidohydrolase (EC 3.5.1.1, 3.5.1.38, 3.5.5.4), no gene assigned. Rhea 21016, 21017; KEGG R00485; MetaNetX MNXR192440. Evidence and GPR from Uniprot or BRENDA
- H2O, water + 2-Oxoglutaramate => Ammonia + alpha-Ketoglutarate, 2-Oxoglutarate + H+, proton in the chloroplast. 2-oxoglutaramate amidohydrolase (EC 3.5.1.111, 3.5.1.3), encoded by At5g12040. Rhea 32963, 32964; KEGG R00269; MetaNetX MNXR105306. Imported from aragem model, gpr from Uniprot
- H2O, water + 2-Oxosuccinamate => Ammonia + Oxaloacetate + H+, proton in the chloroplast. 2-oxosuccinamate amidohydrolase (EC 3.5.1.3), encoded by At5g12040. Rhea 59412, 59413; KEGG R00348; MetaNetX MNXR106485. Imported from aragem model, gpr from Uniprot

Genes: ATIshikawa_5G52100, ATIshikawa_2G28230, ATIshikawa_2G40420, ATIshikawa_5G12980, ATIshikawa_2G22170, ATIshikawa_4G39510, ATIshikawa_5G22480, ATIshikawa_2G16880, ATIshikawa_4G42310, ATIshikawa_4G46330, ATIshikawa_1G41680, ATIshikawa_4G26090, ATIshikawa_5G19110, ATIshikawa_4G32320, At1g29900, At5g12040, At5g53460

Subsystem: Alanine, aspartate and glutamate metabolism